Cardiolipin Biosynthesis CL(i-13:0/i-12:0/a-13:0/i-21:0)[rac] (SMP0554782)

Organism: Bos taurus
Category: Metabolite Pathway / Metabolic
Propagated by homology from SMP0376671

Description:
Cardiolipin (CL) is an important component of the inner mitochondrial membrane where it constitutes about 20% of the total lipid composition. It is essential for the optimal function of numerous enzymes that are involved in mitochondrial energy metabolism (Wikipedia). Cardiolipin biosynthesis occurs mainly in the mitochondria, but there also exists an alternative synthesis route for CDP-diacylglycerol that takes place in the endoplasmic reticulum. This second route may supplement this pathway. All membrane-localized enzymes are coloured dark green in the image. First, dihydroxyacetone phosphate (or glycerone phosphate) from glycolysis is used by the cytosolic enzyme glycerol-3-phosphate dehydrogenase [NAD(+)] to synthesize sn-glycerol 3-phosphate. Second, the mitochondrial outer membrane enzyme glycerol-3-phosphate acyltransferase esterifies an acyl-group to the sn-1 position of sn-glycerol 3-phosphate to form 1-acyl-sn-glycerol 3-phosphate (lysophosphatidic acid or LPA). Third, the enzyme 1-acyl-sn-glycerol-3-phosphate acyltransferase converts LPA into phosphatidic acid (PA or 1,2-diacyl-sn-glycerol 3-phosphate) by esterifying an acyl-group to the sn-2 position of the glycerol backbone. PA is then transferred to the inner mitochondrial membrane to continue cardiolipin synthesis. Fourth, magnesium-dependent phosphatidate cytidylyltransferase catalyzes the conversion of PA into CDP-diacylglycerol. Fifth, CDP-diacylglycerol--glycerol-3-phosphate 3-phosphatidyltransferase synthesizes phosphatidylglycerophosphate (PGP). Sixth, phosphatidylglycerophosphatase and protein-tyrosine phosphatase dephosphorylates PGP to form phosphatidylglycerol (PG). Last, cardiolipin synthase catalyzes the synthesis of cardiolipin by transferring a phosphatidyl group from a second CDP-diacylglycerol to PG. It requires a divalent metal cation cofactor.

Proteins:
Glycerol-3-phosphate dehydrogenase [NAD(+)], cytoplasmic (GPD1, Q5EA88); Glycerol-3-phosphate dehydrogenase [NAD(+)], cytoplasmic (GPD1, Q2HJE6); Phosphatidate cytidylyltransferase 2 (CDS2, A0JNC1); CDP-diacylglycerol--glycerol-3-phosphate 3-phosphatidyltransferase, mitochondrial (PGS1, Q2KJ28); Glycerol-3-phosphate acyltransferase; 1-Acyl-sn-glycerol-3-phosphate acyltransferase epsilon; Phosphatidylglycerophosphatase and protein-tyrosine phosphatase 1; Cardiolipin synthase

Genes in the diagram:
GPAM, AGPAT4, PTPMT1, CRLS1

Metabolites:
CDP-DG(a-13:0/i-21:0); CDP-DG(i-13:0/i-12:0); Coenzyme A; Cytidine monophosphate; Cytidine triphosphate; Dihydroxyacetone phosphate; Glycerol 3-phosphate; Hydrogen Ion; Isododecanoyl-CoA; Isotridecanoyl-CoA; LysoPA(i-13:0/0:0); NAD; NADH; PA(i-13:0/i-12:0); PG(16:0/16:0); PGP(i-13:0/i-12:0); Phosphate; Pyrophosphate; Water

Reactions among these elements:
1. Dihydroxyacetone phosphate + NADH => Glycerol 3-phosphate + NAD; catalyst: Glycerol-3-phosphate dehydrogenase [NAD(+)], cytoplasmic (GPD1)
2. Isotridecanoyl-CoA + Glycerol 3-phosphate => Coenzyme A + LysoPA(i-13:0/0:0); catalyst: Glycerol-3-phosphate acyltransferase
3. LysoPA(i-13:0/0:0) + Isododecanoyl-CoA => PA(i-13:0/i-12:0) + Coenzyme A; catalyst: 1-Acyl-sn-glycerol-3-phosphate acyltransferase epsilon
4. Cytidine triphosphate + PA(i-13:0/i-12:0) => Pyrophosphate + CDP-DG(i-13:0/i-12:0); catalyst: Phosphatidate cytidylyltransferase 2
5. CDP-DG(i-13:0/i-12:0) + Glycerol 3-phosphate => PGP(i-13:0/i-12:0) + Cytidine monophosphate; catalyst: CDP-diacylglycerol--glycerol-3-phosphate 3-phosphatidyltransferase, mitochondrial

References:
PMID 16305752, PMID 16276094, PMID 19393038